One subsystem of Lactobacillus salivarius strain CCuG47825 (Tjmoutinho/Lactobacillus), a genome-scale metabolic model of Ligilactobacillus salivarius: 3 reactions and 3 genes.
The model file names no subsystems; reactions are grouped by the subsystem or pathway that their identifiers have in BiGG, VMH, KEGG or MetaCyc, so a group may be only a fragment of its pathway.

1. alanine racemase, EC 5.1.1.1
   L-Alanine <=> D-Alanine  (cytosol)
   Genes: 1624__SBML_DOT>SBML_DOT__peg_._1550 or 1624__SBML_DOT>SBML_DOT__peg_._1270

2. D-Alanine:2-oxoglutarate aminotransferase, EC 2.6.1.21
   2-Oxoglutarate + D-Alanine <=> Pyruvate + D-Glutamate  (cytosol)
   Genes: 1624__SBML_DOT>SBML_DOT__peg_._146

3. D-AlanineD-Alanine ligase (ADP-forming), EC 6.3.2.4
   ATP + 2 D-Alanine => ADP + Phosphate + H+ + Ala-Ala  (cytosol)

Genes: 1624__SBML_DOT>SBML_DOT__peg_._146, 1624__SBML_DOT>SBML_DOT__peg_._1550, 1624__SBML_DOT>SBML_DOT__peg_._1270

Subsystem: D-Alanine metabolism